Aminosugar metabolism in Streptococcus pneumoniae GA43265
Subsystem of AGORA2 Streptococcus pneumoniae GA43265, a genome-scale metabolic model of Streptococcus pneumoniae GA43265, version 2.01. It holds 14 reactions and 18 genes.

1. N-Acetylneuraminate lyase, EC 4.1.3.3
   N-acetylneuraminate => N-acetyl-D-mannosamine + Pyruvate  (cytosol)
   Genes: SPAR77_RS10980

2. N-Acetyl-D-Mannosamine Kinase, EC 2.7.1.60
   N-acetyl-D-mannosamine + ATP => N-acetyl-D-mannosamine 6-phosphate(2-) + ADP + proton  (cytosol)
   Genes: SPAR77_RS10975 or SPAR77_RS13585

3. N-acetylmannosamine 6-phosphate epimerase, EC 5.1.3.9
   N-acetyl-D-mannosamine 6-phosphate(2-) <=> N-acetyl-D-glucosamine 6-phosphate(2-)  (cytosol)
   Genes: SPAR77_RS09395 or SPAR77_RS11020

4. N-Acetylglucosamine-6-Phosphate Deacetylase, EC 3.5.1.25
   N-acetyl-D-glucosamine 6-phosphate(2-) + Water => Acetate + D-Glucosamine 6-phosphate  (cytosol)
   Genes: SPAR77_RS13055

5. Glucosamine-6-Phosphate Deaminase, EC 3.5.99.6
   D-Glucosamine 6-phosphate + Water => D-Fructose 6-phosphate + Ammonium  (cytosol)
   Genes: SPAR77_RS09735

6. Glutamine-Fructose-6-Phosphate Transaminase, EC 2.6.1.16
   D-Fructose 6-phosphate + L-glutamine => D-Glucosamine 6-phosphate + L-glutamate  (cytosol)
   Genes: 760818.3.260.peg

7. UDP-N-acetyl-D-glucosamine 2-epimerase (Hydrolysis), EC 3.2.1.183, 5.1.3.14, 5.1.3.7
   Water + UDP-N-acetyl-alpha-D-glucosamine(2-) <=> N-acetyl-D-mannosamine + proton + UDP  (cytosol)
   Genes: SPAR77_RS05110

8. Hexosaminidase, EC 3.2.1.52
   N,N-diacetylchitobiose + Water <=> 2 N-acetyl-D-glucosamine  (cytosol)
   Genes: SPAR77_RS03695

9. CMP Sialic Acid Synthase, EC 2.7.7.43
   N-acetylneuraminate + CTP => CMP-N-acetyl-beta-neuraminate(2-) + Diphosphate  (cytosol)
   Genes: SPAR77_RS09895

10. UDP-N-Acetylglucosamine Diphosphorylase, EC 2.7.7.23
   N-Acetyl-D-glucosamine 1-phosphate + proton + UTP => Diphosphate + UDP-N-acetyl-alpha-D-glucosamine(2-)  (cytosol)
   Genes: 760818.3.972_5_4.peg

11. UDP-N-acetylglucosamine 2-epimerase, EC 5.1.3.14
   UDP-N-acetyl-alpha-D-glucosamine(2-) <=> UDP-N-acetyl-D-mannosamine  (cytosol)
   Genes: SPAR77_RS05110

12. beta-1,4-N-acetylmannosaminyltransferase, EC 2.4.1.187
   UDP-N-acetyl-D-mannosamine + Undecaprenyl diphospho N-acetyl-glucosamine <=> N-Acetyl-beta-D-mannosaminyl-1,4-N-acetyl-D- glucosaminyldiphosphoundecaprenol + proton + UDP  (cytosol)
   Genes: SPAR77_RS05085

13. UDP-N-Acetylglucosamine 4-Epimerase, EC 5.1.3.7
   UDP-N-acetyl-alpha-D-glucosamine(2-) <=> UDP-N-acetyl-D-galactosamine(2-)  (cytosol)
   Genes: SPAR77_RS11965 or SPAR77_RS11785 or SPAR77_RS10680

14. UDP-N-acetylglucosamine 1-carboxyvinyltransferase (EC 2.5.1.7)
   Phosphoenolpyruvate + UDP-N-acetyl-alpha-D-glucosamine(2-) <=> hydrogenphosphate + UDP-N-acetyl-3-O-(1-carboxyvinyl)-D-glucosamine  (cytosol)
   Genes: SPAR77_RS08415 or SPAR77_RS12545

Genes: SPAR77_RS10980, SPAR77_RS13055, SPAR77_RS03695, SPAR77_RS09395, SPAR77_RS11020, SPAR77_RS10975, SPAR77_RS13585, SPAR77_RS09895, SPAR77_RS09735, 760818.3.260.peg, SPAR77_RS05085, SPAR77_RS05110, SPAR77_RS11965, SPAR77_RS11785, SPAR77_RS10680, SPAR77_RS08415, SPAR77_RS12545, 760818.3.972_5_4.peg